One subsystem of Sphingomonas_melonis_Fr1_SEED_model (roschlec/phdproject), a genome-scale metabolic model of Sphingomonas melonis FR1: 4 reactions and 11 genes.
The model file names no subsystems; reactions are grouped by the subsystem or pathway that their identifiers have in BiGG, VMH, KEGG or MetaCyc, so a group may be only a fragment of its pathway.

- UDP-glucose ⇌ UDP-galactose in the cytosol_0. UDPglucose 4-epimerase (EC 5.1.3.2), encoded by fig|6666666.260993.peg.3022 or fig|6666666.260993.peg.2435 or fig|6666666.260993.peg.1140 or fig|6666666.260993.peg.1142 or fig|6666666.260993.peg.1129.
- ATP + 2-Dehydro-3-deoxy-D-galactonate ⇌ ADP + H+ + 2-Dehydro-3-deoxy-D-galactonate 6-phosphate in the cytosol_0. ATP:2-dehydro-3-deoxy-galactonokinase (EC 2.7.1.178, 2.7.1.58), encoded by fig|6666666.260993.peg.3464.
- 2-Dehydro-3-deoxy-D-galactonate 6-phosphate ⇌ Pyruvate + Glyceraldehyde3-phosphate in the cytosol_0. 2 dehydro 3 deoxy D galactonate 6 phosphate D glyceraldehyde 3 phosphate lyase pyruvate forming (EC 4.1.2.21, 4.1.2.55), encoded by fig|6666666.260993.peg.3465 or (fig|6666666.260993.peg.370 or fig|6666666.260993.peg.3226 or fig|6666666.260993.peg.2517).
- H2O + Sucrose → D-Glucose + D-Fructose in the cytosol_0. sucrose glucohydrolase (EC 3.2.1.10, 3.2.1.20, 3.2.1.48), encoded by fig|6666666.260993.peg.426.

Subsystem: Galactose metabolism